GCA_003086385-draft (mjrimon/Sulfolobus-panGEM): fatty acid beta-oxidation II (peroxisome)
Organism: an organism or community that the file does not name
41 reactions and 2 genes.

reaction | equation | compartment | EC | gene rule | PMID
(S)-3-Hydroxybutanoyl-CoA:NAD+ oxidoreductase | NAD + (S)-3-Hydroxybutyryl-CoA <-> H+ + NADH + Acetoacetyl-CoA | cytosol | 1.1.1.35 | PVU68206.1 | -
3-Hydroxypropionyl-CoA hydro-lyase | 3-Hydroxypropanoyl-CoA <-> H2O + Acrylyl-CoA | cytosol | 4.2.1.116 | PVU68197.1 and PVU68206.1 | -
3-Hydroxyisopentyl-CoA hydro-lyase | 3-Hydroxyisovaleryl-CoA <-> H+ + H2O + Dimethylacryloyl-CoA | cytosol | 4.2.1.17 | PVU68197.1 and PVU68206.1 | -
(S)-3-Hydroxydodecanoyl-CoA hydro-lyase | (S)-3-Hydroxydodecanoyl-CoA <-> H2O + (2E)-Dodecenoyl-CoA | cytosol | 4.2.1.74 | PVU68197.1 and PVU68206.1 | -
(2S,3S)-3-Hydroxy-2-methylbutanoyl-CoA hydro-liase | 2-methyl-3-hydroxy-butyryl-CoA <-> H2O + Tiglyl-CoA | cytosol | 4.2.1.17 | PVU68197.1 and PVU68206.1 | -
Enoyl-CoA-hydratase-1 | H+ + H2O + Tiglyl-CoA <-> 3-Hydroxy-2-methyl-butyryl-CoA | cytosol | 4.2.1.17 | PVU68197.1 and PVU68206.1 | -
(S)-3-Hydroxyisobutyryl-CoA hydro-lyase | H2O + Methacrylyl-CoA <-> (S)-3-Hydroxyisobutyryl-CoA | cytosol | 4.2.1.17 | PVU68197.1 and PVU68206.1 | -
(S)-3-Hydroxyhexadecanoyl-CoA:NAD+ oxidoreductase | NAD + (S)-3-Hydroxyhexadecanoyl-CoA <-> H+ + NADH + 3-Oxopalmitoyl-CoA | cytosol | 1.1.1.35 | PVU68206.1 | -
(S)-3-Hydroxyhexadecanoyl-CoA hydro-lyase | (S)-3-Hydroxyhexadecanoyl-CoA <-> H2O + (2E)-Hexadecenoyl-CoA | cytosol | 4.2.1.74 | PVU68197.1 and PVU68206.1 | -
(S)-3-Hydroxydodecanoyl-CoA:NAD+ oxidoreductase | NAD + (S)-3-Hydroxydodecanoyl-CoA <-> H+ + NADH + 3-Oxododecanoyl-CoA | cytosol | 1.1.1.35 | PVU68206.1 | -
(S)-Hydroxydecanoyl-CoA:NAD+ oxidoreductase | NAD + (S)-Hydroxydecanoyl-CoA <-> H+ + NADH + 3-Oxodecanoyl-CoA | cytosol | 1.1.1.35 | PVU68206.1 | -
(S)-Hydroxydecanoyl-CoA hydro-lyase | (S)-Hydroxydecanoyl-CoA <-> H2O + (2E)-Decenoyl-CoA | cytosol | 4.2.1.74 | PVU68197.1 and PVU68206.1 | -
(S)-Hydroxyoctanoyl-CoA:NAD+ oxidoreductase | NAD + (S)-Hydroxyoctanoyl-CoA <-> H+ + NADH + 3-Oxooctanoyl-CoA | cytosol | 1.1.1.35 | PVU68206.1 | -
(S)-Hydroxyoctanoyl-CoA hydro-lyase | (S)-Hydroxyoctanoyl-CoA <-> H2O + (2E)-Octenoyl-CoA | cytosol | 4.2.1.74 | PVU68197.1 and PVU68206.1 | -
(S)-Hydroxyhexanoyl-CoA:NAD+ oxidoreductase | NAD + (S)-Hydroxyhexanoyl-CoA <-> H+ + NADH + 3-Oxohexanoyl-CoA | cytosol | 1.1.1.35 | PVU68206.1 | -
(S)-Hydroxyhexanoyl-CoA hydro-lyase | (S)-Hydroxyhexanoyl-CoA <-> H2O + (2E)-Hexenoyl-CoA | cytosol | 4.2.1.74 | PVU68197.1 and PVU68206.1 | -
3alpha,7alpha,24-trihydroxy-5beta-cholestanoyl-CoA:NAD+ oxidoreductase | NAD + 3alpha,7alpha,24-Trihydroxy-5beta-cholestanoyl-CoA <-> H+ + NADH + 3alpha,7alpha-Dihydroxy-5beta-24-oxocholestanoyl-CoA | cytosol | 1.1.1.35 | PVU68206.1 | -
3alpha,7alpha,12alpha,24-tetrahydroxy-5beta-cholestanoyl-CoA:NAD+ oxidoreductase | NAD + 3alpha,7alpha,12alpha,24-Tetrahydroxy-5beta-cholestanoyl-CoA <-> H+ + NADH + 3alpha,7alpha,12alpha-Trihydroxy-5beta-24-oxocholestanoyl-CoA | cytosol | 1.1.1.35 | PVU68206.1 | -
3alpha,7alpha,12alpha,24-tetrahydroxy-5beta-cholestanoyl-CoA:NAD+ oxidoreductase | NAD + (24R,25R)-3alpha,7alpha,12alpha,24-Tetrahydroxy-5beta-cholestan-26- oyl-CoA <-> H+ + NADH + 3alpha,7alpha,12alpha-Trihydroxy-5beta-24-oxocholestanoyl-CoA | cytosol | 1.1.1.35 | PVU68206.1 | -
(3S)-3-Hydroxyacyl-CoA:NAD+ oxidoreductase | NAD + (Hydroxymethylphenyl)succinyl-CoA <-> H+ + NADH + Benzoylsuccinyl-CoA | cytosol | 1.1.1.35 | PVU68206.1 | -
cis-2-Methyl-5-isopropylhexa-2,5-dienoyl-CoA hydro-lyase | H2O + cis-2-Methyl-5-isopropylhexa-2,5-dienoyl-CoA <-> 3-Hydroxy-2,6-dimethyl-5-methylene-heptanoyl-CoA | cytosol | 4.2.1.17 | PVU68197.1 and PVU68206.1 | -
trans-2-Methyl-5-isopropylhexa-2,5-dienoyl-CoA hydro-lyase | H2O + trans-2-Methyl-5-isopropylhexa-2,5-dienoyl-CoA <-> 3-Hydroxy-2,6-dimethyl-5-methylene-heptanoyl-CoA | cytosol | 4.2.1.17 | PVU68197.1 and PVU68206.1 | -
(S)-3-hydroxyacyl-CoA:NAD+ oxidoreductase | H+ + NADH + 3-Oxoadipyl-CoA -> NAD + (3S)-3-Hydroxyadipyl-CoA | cytosol | 1.1.1.35 | PVU68206.1 | -
(3S)-3-hydroxyacyl-CoA hydro-lyase | H2O + 5-Carboxy-2-pentenoyl-CoA <-> H+ + (3S)-3-Hydroxyadipyl-CoA | cytosol | 4.2.1.17 | PVU68197.1 and PVU68206.1 | -
(3S)-3-Hydroxyacyl-CoA:NAD+ oxidoreductase | NAD + (S)-3-Hydroxyacyl-CoA <-> H+ + NADH + 3-Oxoacyl-CoA | cytosol | 1.1.1.35 | PVU68206.1 | -
(3S)-3-Hydroxyacyl-CoA hydro-lyase | (S)-3-Hydroxyacyl-CoA <-> H2O + trans-2-Enoyl-CoA | cytosol | 4.2.1.74 | PVU68197.1 and PVU68206.1 | -
(3R)-3-Hydroxyacyl-CoA hydro-lyase | (R)-3-Hydroxyacyl-CoA <-> H2O + cis-2,3-Dehydroacyl-CoA | cytosol | 4.2.1.17 | PVU68197.1 and PVU68206.1 | -
(S)-3-Hydroxytetradecanoyl-CoA:NAD+ oxidoreductase | H+ + NADH + 3-Oxotetradecanoyl-CoA -> NAD + (S)-3-Hydroxytetradecanoyl-CoA | cytosol | 1.1.1.35 | PVU68206.1 | -
(S)-3-Hydroxytetradecanoyl-CoA hydro-lyase | (S)-3-Hydroxytetradecanoyl-CoA <-> H2O + (2E)-Tetradecenoyl-CoA | cytosol | 4.2.1.74 | PVU68197.1 and PVU68206.1 | -
rxn07679 | 3-Hydroxy-OPC8-CoA <-> H2O + trans-2-Enoyl-OPC8-CoA | cytosol | 4.2.1.74 | PVU68197.1 and PVU68206.1 | -
rxn07680 | NAD + 3-Hydroxy-OPC8-CoA <-> H+ + NADH + 3-Oxo-OPC8-CoA | cytosol | 1.1.1.35 | PVU68206.1 | -
rxn07683 | 3-Hydroxy-OPC6-CoA <-> H2O + trans-2-Enoyl-OPC6-CoA | cytosol | 4.2.1.74 | PVU68197.1 and PVU68206.1 | -
rxn07684 | NAD + 3-Hydroxy-OPC6-CoA <-> H+ + NADH + 3-Oxo-OPC6-CoA | cytosol | 1.1.1.35 | PVU68206.1 | -
rxn07687 | 3-Hydroxy-OPC4-CoA <-> H2O + trans-2-Enoyl-OPC4-CoA | cytosol | 4.2.1.74 | PVU68197.1 and PVU68206.1 | -
rxn07688 | NAD + 3-Hydroxy-OPC4-CoA <-> H+ + NADH + 3-Oxo-OPC4-CoA | cytosol | 1.1.1.35 | PVU68206.1 | -
3-hydroxy-5-methylhex-4-enoyl-CoA hydro-lyase | H2O + (2E)-5-Methylhexa-2,4-dienoyl-CoA <-> 3-Hydroxy-5-methylhex-4-enoyl-CoA | cytosol | 4.2.1.17 | PVU68197.1 and PVU68206.1 | -
3-hydroxy-5-methylhex-4-enoyl-CoA:NAD+ oxidoreductase | NAD + 3-Hydroxy-5-methylhex-4-enoyl-CoA <-> H+ + NADH + 5-Methyl-3-oxo-4-hexenoyl-CoA | cytosol | 1.1.1.35 | PVU68206.1 | -
3-hydroxyacyl-CoA dehydratase (3-hydroxyoctadecanoyl-CoA) | (S)-3-Hydroxyoctadecanoyl-CoA <-> H2O + (2E)-Octadecenoyl-CoA | cytosol | 4.2.1.17 | PVU68197.1 and PVU68206.1 | -
3-hydroxyacyl-CoA dehydrogenase (3-oxooctadecanoyl-CoA) | NAD + (S)-3-Hydroxyoctadecanoyl-CoA -> H+ + NADH + 3-Oxostearoyl-CoA | cytosol | 1.1.1.35 | PVU68206.1 | -
Enoyl-CoA hydratase | H+ + H2O + Methacrylyl-CoA <-> 3-Hydroxyisobutyryl-CoA | cytosol | 4.2.1.17 | PVU68197.1 and PVU68206.1 | -
3-Hydroxy-2-methylpropanoate:NAD+ oxidoreductase | NAD + (2R)-3-hydroxy-2-methylpropanoate <-> H+ + NADH + (2S)-2-methyl-3-oxopropanoate | cytosol | 1.1.1.35 | PVU68206.1 | -